Biosynthesis of amino acids - Pseudocolwellia antarctica HL-MZ7
KEGG pathway panv01230
Organism: Pseudocolwellia antarctica HL-MZ7 (Prokaryotes > Bacteria > other Gammaproteobacteria > Alteromonadales)
Derived from the reference map by orthology, which does not show that the pathway is active here.
Only part of this genome's gene assignments is listed here.
Class: Pathway map

[Reactions]
L-Aspartate => 4-Phospho-L-aspartate. ATP + L-Aspartate <=> ADP + 4-Phospho-L-aspartate (R00480, EC 2.7.2.4). Catalysed by bifunctional aspartokinase / homoserine dehydrogenase 1: thrA (ACPUVN_13205).
(2S,4S)-4-Hydroxy-2,3,4,5-tetrahydrodipicolinate => 2,3,4,5-Tetrahydrodipicolinate. 2,3,4,5-Tetrahydrodipicolinate + NAD+ + H2O <=> (2S,4S)-4-Hydroxy-2,3,4,5-tetrahydrodipicolinate + NADH + H+ (R04198, EC 1.17.1.8). Catalysed by 4-hydroxy-tetrahydrodipicolinate reductase: dapB (ACPUVN_09010).
(2S,4S)-4-Hydroxy-2,3,4,5-tetrahydrodipicolinate => 2,3,4,5-Tetrahydrodipicolinate. 2,3,4,5-Tetrahydrodipicolinate + NADP+ + H2O <=> (2S,4S)-4-Hydroxy-2,3,4,5-tetrahydrodipicolinate + NADPH + H+ (R04199, EC 1.17.1.8). Catalysed by 4-hydroxy-tetrahydrodipicolinate reductase: dapB.
LL-2,6-Diaminoheptanedioate <=> meso-2,6-Diaminoheptanedioate (R02735, EC 5.1.1.7). Catalysed by diaminopimelate epimerase: dapF (ACPUVN_17305).
2,3,4,5-Tetrahydrodipicolinate => N-Succinyl-2-L-amino-6-oxoheptanedioate. Succinyl-CoA + 2,3,4,5-Tetrahydrodipicolinate + H2O <=> CoA + N-Succinyl-2-L-amino-6-oxoheptanedioate (R04365, EC 2.3.1.117). Catalysed by 2,3,4,5-tetrahydropyridine-2,6-dicarboxylate N-succinyltransferase: dapD (ACPUVN_03640).
L-Aspartate 4-semialdehyde => L-Homoserine. L-Homoserine + NAD+ <=> L-Aspartate 4-semialdehyde + NADH + H+ (R01773, EC 1.1.1.3). Catalysed by bifunctional aspartokinase / homoserine dehydrogenase 1: thrA.
L-Aspartate 4-semialdehyde => L-Homoserine. L-Homoserine + NADP+ <=> L-Aspartate 4-semialdehyde + NADPH + H+ (R01775, EC 1.1.1.3). Catalysed by bifunctional aspartokinase / homoserine dehydrogenase 1: thrA.
2-Dehydro-3-deoxy-D-arabino-heptonate 7-phosphate => 3-Dehydroquinate. 2-Dehydro-3-deoxy-D-arabino-heptonate 7-phosphate <=> 3-Dehydroquinate + Orthophosphate (R03083, EC 4.2.3.4). Catalysed by 3-dehydroquinate synthase: aroB (ACPUVN_17870).
Phosphoenolpyruvate => Pyruvate. ATP + Pyruvate <=> ADP + Phosphoenolpyruvate (R00200, EC 2.7.1.40). Catalysed by pyruvate kinase: pyk (ACPUVN_08320).
L-Threonine => 2-Oxobutanoate. L-Threonine <=> 2-Oxobutanoate + Ammonia (R00996, EC 4.3.1.19). Catalysed by threonine dehydratase: ilvA (ACPUVN_17005).
L-Methionine => S-Adenosyl-L-methionine. Orthophosphate + Diphosphate + S-Adenosyl-L-methionine <=> ATP + L-Methionine + H2O (R00177, EC 2.5.1.6). Catalysed by S-adenosylmethionine synthetase: metK (ACPUVN_02670).
S-Adenosyl-L-homocysteine => S-Ribosyl-L-homocysteine. S-Adenosyl-L-homocysteine + H2O <=> S-Ribosyl-L-homocysteine + Adenine (R00194, EC 3.2.2.9). Catalysed by adenosylhomocysteine nucleosidase: mtnN (ACPUVN_14080).
Phenylpyruvate => L-Phenylalanine. L-Phenylalanine + 2-Oxoglutarate <=> Phenylpyruvate + L-Glutamate (R00694, EC 2.6.1.9). Catalysed by histidinol-phosphate aminotransferase: hisC (ACPUVN_12115).
3-(4-Hydroxyphenyl)pyruvate => L-Tyrosine. L-Tyrosine + 2-Oxoglutarate <=> 3-(4-Hydroxyphenyl)pyruvate + L-Glutamate (R00734, EC 2.6.1.9). Catalysed by histidinol-phosphate aminotransferase: hisC.
D-erythro-1-(Imidazol-4-yl)glycerol 3-phosphate => 3-(Imidazol-4-yl)-2-oxopropyl phosphate. D-erythro-1-(Imidazol-4-yl)glycerol 3-phosphate <=> 3-(Imidazol-4-yl)-2-oxopropyl phosphate + H2O (R03457, EC 4.2.1.19). Catalysed by imidazoleglycerol-phosphate dehydratase / histidinol-phosphatase: hisB (ACPUVN_12120).
3-(Imidazol-4-yl)-2-oxopropyl phosphate => L-Histidinol phosphate. L-Histidinol phosphate + 2-Oxoglutarate <=> 3-(Imidazol-4-yl)-2-oxopropyl phosphate + L-Glutamate (R03243, EC 2.6.1.9). Catalysed by histidinol-phosphate aminotransferase: hisC.
L-Histidinol phosphate => L-Histidinol. L-Histidinol phosphate + H2O <=> L-Histidinol + Orthophosphate (R03013, EC 3.1.3.15). Catalysed by imidazoleglycerol-phosphate dehydratase / histidinol-phosphatase: hisB.
L-Serine => Pyruvate. L-Serine <=> Pyruvate + Ammonia (R00220, EC 4.3.1.19). Catalysed by threonine dehydratase: ilvA.
